modelPP_COL (edkerk/pcSecYeastSpecies): Reactions with no subsystem (part 43 of 117)
Organism: Komagataella phaffii GS115
18080 reactions and 849 genes.

reaction | equation | compartment | EC | gene rule | PMID
r_PAS_chr4_0477_subunit_degradation | 313 H2O + 313 ATP + PAS_chr4_0477_subunit -> 313 H+ + 313 Phosphate + 7 L-Glutamine + 15 L-Glutamate + 313 ADP + 9 L-Methionine + 17 L-Serine + 15 L-Alanine + 12 L-Aspartate + 16 Glycine + 14 L-Asparagine + 11 L-Arginine + 4 L-Tryptophan + 7 L-Phenylalanine + 21 L-Lysine + 7 L-Tyrosine + 9 L-Threonine + 2 L-Cysteine + 27 L-Leucine + 5 L-Histidine + 14 L-Valine + 9 L-Proline + 21 L-Isoleucine | cytoplasm | - | - | -
r_PAS_chr4_0488_SP_degradation | 27 H2O + 27 ATP + PAS_chr4_0488_sp -> 27 H+ + 27 Phosphate + 27 ADP + L-Methionine + 2 L-Serine + L-Alanine + 2 L-Aspartate + 2 Glycine + L-Asparagine + L-Arginine + L-Lysine + 3 L-Tyrosine + L-Threonine + L-Cysteine + 2 L-Leucine + L-Valine + L-Proline + L-Isoleucine | cytoplasm | - | - | -
r_PAS_chr4_0508_SP_degradation | 27 H2O + 27 ATP + PAS_chr4_0508_sp -> 27 H+ + 27 Phosphate + L-Glutamate + 27 ADP + L-Methionine + 7 L-Serine + L-Alanine + Glycine + 4 L-Asparagine + 2 L-Arginine + 2 L-Threonine + L-Leucine + L-Proline | cytoplasm | - | - | -
r_PAS_chr4_0511_subunit_degradation | 569 H2O + 569 ATP + PAS_chr4_0511_subunit -> 569 H+ + 569 Phosphate + 15 L-Glutamine + 21 L-Glutamate + 569 ADP + 9 L-Methionine + 37 L-Serine + 48 L-Alanine + 22 L-Aspartate + 50 Glycine + 25 L-Asparagine + 17 L-Arginine + 4 L-Tryptophan + 21 L-Phenylalanine + 19 L-Lysine + 10 L-Tyrosine + 22 L-Threonine + 6 L-Cysteine + 35 L-Leucine + 9 L-Histidine + 23 L-Valine + 19 L-Proline + 27 L-Isoleucine | cytoplasm | - | - | -
r_PAS_chr4_0535_subunit_degradation | 158 H2O + 158 ATP + PAS_chr4_0535_subunit -> 158 H+ + 158 Phosphate + 12 L-Glutamine + 6 L-Glutamate + 158 ADP + 6 L-Methionine + 5 L-Serine + 5 L-Alanine + 5 L-Aspartate + 3 Glycine + 8 L-Asparagine + 10 L-Arginine + L-Tryptophan + 9 L-Phenylalanine + 10 L-Lysine + 6 L-Tyrosine + 7 L-Threonine + L-Cysteine + 10 L-Leucine + 3 L-Histidine + 9 L-Valine + 3 L-Proline + 4 L-Isoleucine | cytoplasm | - | - | -
r_PAS_chr4_0544_SP_degradation | 27 H2O + 27 ATP + PAS_chr4_0544_sp -> 27 H+ + 27 Phosphate + 27 ADP + L-Methionine + L-Alanine + L-Aspartate + Glycine + L-Asparagine + 2 L-Phenylalanine + L-Lysine + 9 L-Leucine + L-Histidine + 3 L-Isoleucine | cytoplasm | - | - | -
r_PAS_chr4_0579_SP_degradation | 23 H2O + 23 ATP + PAS_chr4_0579_sp -> 23 H+ + 23 Phosphate + 23 ADP + 2 L-Methionine + 3 L-Serine + L-Alanine + L-Aspartate + Glycine + L-Lysine + 2 L-Threonine + L-Cysteine + 4 L-Leucine + 2 L-Isoleucine | cytoplasm | - | - | -
r_PAS_chr4_0580_subunit_degradation | 474 H2O + 474 ATP + PAS_chr4_0580_subunit -> 474 H+ + 474 Phosphate + 8 L-Glutamine + 19 L-Glutamate + 474 ADP + 9 L-Methionine + 25 L-Serine + 29 L-Alanine + 24 L-Aspartate + 30 Glycine + 15 L-Asparagine + 14 L-Arginine + 2 L-Tryptophan + 13 L-Phenylalanine + 29 L-Lysine + 7 L-Tyrosine + 24 L-Threonine + L-Cysteine + 33 L-Leucine + 9 L-Histidine + 32 L-Valine + 15 L-Proline + 28 L-Isoleucine | cytoplasm | - | - | -
r_PAS_chr4_0587_subunit_degradation | 646 H2O + 646 ATP + PAS_chr4_0587_subunit -> 646 H+ + 646 Phosphate + 21 L-Glutamine + 32 L-Glutamate + 646 ADP + 11 L-Methionine + 39 L-Serine + 51 L-Alanine + 23 L-Aspartate + 35 Glycine + 17 L-Asparagine + 25 L-Arginine + 3 L-Tryptophan + 19 L-Phenylalanine + 36 L-Lysine + 19 L-Tyrosine + 26 L-Threonine + 2 L-Cysteine + 44 L-Leucine + 10 L-Histidine + 33 L-Valine + 24 L-Proline + 28 L-Isoleucine | cytoplasm | - | - | -
r_PAS_chr4_0592_subunit_degradation | 427 H2O + 427 ATP + PAS_chr4_0592_subunit -> 427 H+ + 427 Phosphate + 10 L-Glutamine + 12 L-Glutamate + 427 ADP + 12 L-Methionine + 31 L-Serine + 38 L-Alanine + 10 L-Aspartate + 20 Glycine + 16 L-Asparagine + 13 L-Arginine + 3 L-Tryptophan + 14 L-Phenylalanine + 13 L-Lysine + 13 L-Tyrosine + 25 L-Threonine + 3 L-Cysteine + 26 L-Leucine + 8 L-Histidine + 22 L-Valine + 19 L-Proline + 22 L-Isoleucine | cytoplasm | - | - | -
r_PAS_chr4_0610_SP_degradation | 24 H2O + 24 ATP + PAS_chr4_0610_sp -> 24 H+ + 24 Phosphate + L-Glutamine + 24 ADP + L-Methionine + 2 L-Serine + 2 L-Alanine + L-Tryptophan + L-Phenylalanine + L-Lysine + L-Threonine + 5 L-Leucine + L-Histidine + 3 L-Isoleucine | cytoplasm | - | - | -
r_PAS_chr4_0621_SP_degradation | 23 H2O + 23 ATP + PAS_chr4_0621_sp -> 23 H+ + 23 Phosphate + 23 ADP + L-Methionine + 2 L-Serine + 3 L-Alanine + L-Asparagine + L-Arginine + 2 L-Threonine + 6 L-Leucine + 2 L-Valine | cytoplasm | - | - | -
r_PAS_chr4_0645_subunit_degradation | 560 H2O + 560 ATP + PAS_chr4_0645_subunit -> 560 H+ + 560 Phosphate + 15 L-Glutamine + 35 L-Glutamate + 560 ADP + 8 L-Methionine + 25 L-Serine + 33 L-Alanine + 17 L-Aspartate + 36 Glycine + 16 L-Asparagine + 15 L-Arginine + 3 L-Tryptophan + 16 L-Phenylalanine + 39 L-Lysine + 14 L-Tyrosine + 25 L-Threonine + 7 L-Cysteine + 41 L-Leucine + 9 L-Histidine + 30 L-Valine + 17 L-Proline + 31 L-Isoleucine | cytoplasm | - | - | -
r_PAS_chr4_0662_SP_degradation | 27 H2O + 27 ATP + PAS_chr4_0662_sp -> 27 H+ + 27 Phosphate + L-Glutamine + 2 L-Glutamate + 27 ADP + L-Methionine + 3 L-Serine + 4 L-Aspartate + 3 L-Asparagine + L-Arginine + 2 L-Phenylalanine + L-Lysine + L-Leucine + 2 L-Isoleucine | cytoplasm | - | - | -
r_PAS_chr4_0674_subunit_degradation | 158 H2O + 158 ATP + PAS_chr4_0674_subunit -> 158 H+ + 158 Phosphate + 4 L-Glutamine + 11 L-Glutamate + 158 ADP + 3 L-Methionine + 5 L-Serine + 6 L-Alanine + 12 L-Aspartate + 7 Glycine + 4 L-Asparagine + 9 L-Arginine + 6 L-Phenylalanine + 8 L-Lysine + 2 L-Tyrosine + 8 L-Threonine + 9 L-Leucine + 2 L-Histidine + 10 L-Valine + 6 L-Proline + 11 L-Isoleucine | cytoplasm | - | - | -
r_PAS_chr4_0688_subunit_degradation | 418 H2O + 418 ATP + PAS_chr4_0688_subunit -> 418 H+ + 418 Phosphate + 15 L-Glutamine + 19 L-Glutamate + 418 ADP + 11 L-Methionine + 15 L-Serine + 28 L-Alanine + 9 L-Aspartate + 28 Glycine + 10 L-Asparagine + 19 L-Arginine + L-Tryptophan + 8 L-Phenylalanine + 22 L-Lysine + 11 L-Tyrosine + 24 L-Threonine + 3 L-Cysteine + 34 L-Leucine + 4 L-Histidine + 26 L-Valine + 16 L-Proline + 20 L-Isoleucine | cytoplasm | - | - | -
r_PAS_chr4_0691_subunit_degradation | 709 H2O + 709 ATP + PAS_chr4_0691_subunit -> 709 H+ + 709 Phosphate + 26 L-Glutamine + 31 L-Glutamate + 709 ADP + 13 L-Methionine + 54 L-Serine + 17 L-Alanine + 38 L-Aspartate + 28 Glycine + 32 L-Asparagine + 19 L-Arginine + 7 L-Tryptophan + 33 L-Phenylalanine + 40 L-Lysine + 21 L-Tyrosine + 30 L-Threonine + 4 L-Cysteine + 46 L-Leucine + 17 L-Histidine + 24 L-Valine + 30 L-Proline + 37 L-Isoleucine | cytoplasm | - | - | -
r_PAS_chr4_0692_SP_degradation | 27 H2O + 27 ATP + PAS_chr4_0692_sp -> 27 H+ + 27 Phosphate + 27 ADP + 2 L-Methionine + 4 L-Serine + 2 L-Alanine + 2 Glycine + L-Tryptophan + L-Phenylalanine + 4 L-Leucine + 2 L-Valine + 3 L-Isoleucine | cytoplasm | - | - | -
r_PAS_chr4_0697_subunit_degradation | 412 H2O + 412 ATP + PAS_chr4_0697_subunit -> 412 H+ + 412 Phosphate + 14 L-Glutamine + 26 L-Glutamate + 412 ADP + 6 L-Methionine + 24 L-Serine + 16 L-Alanine + 20 L-Aspartate + 18 Glycine + 20 L-Asparagine + 7 L-Arginine + 4 L-Tryptophan + 12 L-Phenylalanine + 26 L-Lysine + 12 L-Tyrosine + 16 L-Threonine + 3 L-Cysteine + 32 L-Leucine + 9 L-Histidine + 17 L-Valine + 8 L-Proline + 28 L-Isoleucine | cytoplasm | - | - | -
r_PAS_chr4_0705_subunit_degradation | 639 H2O + 639 ATP + PAS_chr4_0705_subunit -> 639 H+ + 639 Phosphate + 20 L-Glutamine + 30 L-Glutamate + 639 ADP + 11 L-Methionine + 36 L-Serine + 21 L-Alanine + 35 L-Aspartate + 22 Glycine + 31 L-Asparagine + 24 L-Arginine + 2 L-Tryptophan + 17 L-Phenylalanine + 39 L-Lysine + 20 L-Tyrosine + 28 L-Threonine + 7 L-Cysteine + 52 L-Leucine + 8 L-Histidine + 29 L-Valine + 23 L-Proline + 38 L-Isoleucine | cytoplasm | - | - | -
r_PAS_chr4_0712_SP_degradation | 27 H2O + 27 ATP + PAS_chr4_0712_sp -> 27 H+ + 27 Phosphate + 2 L-Glutamate + 27 ADP + L-Methionine + L-Alanine + L-Aspartate + Glycine + L-Asparagine + L-Arginine + 2 L-Lysine + L-Threonine + 3 L-Leucine + L-Valine + 4 L-Proline + 2 L-Isoleucine | cytoplasm | - | - | -
r_PAS_chr4_0732_SP_degradation | 27 H2O + 27 ATP + PAS_chr4_0732_sp -> 27 H+ + 27 Phosphate + 3 L-Glutamine + 2 L-Glutamate + 27 ADP + L-Methionine + L-Aspartate + L-Asparagine + L-Arginine + L-Threonine + 2 L-Cysteine + 2 L-Leucine + 2 L-Histidine + 4 L-Valine + L-Isoleucine | cytoplasm | - | - | -
r_PAS_chr4_0733_subunit_degradation | 828 H2O + 828 ATP + PAS_chr4_0733_subunit -> 828 H+ + 828 Phosphate + 19 L-Glutamine + 40 L-Glutamate + 828 ADP + 19 L-Methionine + 39 L-Serine + 57 L-Alanine + 41 L-Aspartate + 60 Glycine + 20 L-Asparagine + 38 L-Arginine + 8 L-Tryptophan + 23 L-Phenylalanine + 29 L-Lysine + 19 L-Tyrosine + 43 L-Threonine + 14 L-Cysteine + 48 L-Leucine + 29 L-Histidine + 37 L-Valine + 21 L-Proline + 34 L-Isoleucine | cytoplasm | - | - | -
r_PAS_chr4_0735_subunit_degradation | 260 H2O + 260 ATP + PAS_chr4_0735_subunit -> 260 H+ + 260 Phosphate + 3 L-Glutamine + 20 L-Glutamate + 260 ADP + 5 L-Methionine + 11 L-Serine + 7 L-Alanine + 14 L-Aspartate + 12 Glycine + 8 L-Asparagine + 3 L-Arginine + 7 L-Tryptophan + 12 L-Phenylalanine + 17 L-Lysine + 5 L-Tyrosine + 10 L-Threonine + 2 L-Cysteine + 15 L-Leucine + 2 L-Histidine + 15 L-Valine + 13 L-Proline + 20 L-Isoleucine | cytoplasm | - | - | -
r_PAS_chr4_0737_SP_degradation | 27 H2O + 27 ATP + PAS_chr4_0737_sp -> 27 H+ + 27 Phosphate + 27 ADP + 2 L-Methionine + 3 L-Serine + L-Alanine + 2 L-Asparagine + L-Arginine + 3 L-Phenylalanine + 2 L-Lysine + L-Threonine + L-Leucine + L-Valine + 2 L-Proline + 2 L-Isoleucine | cytoplasm | - | - | -
r_PAS_chr4_0744_subunit_degradation | 253 H2O + 253 ATP + PAS_chr4_0744_subunit -> 253 H+ + 253 Phosphate + 5 L-Glutamine + 7 L-Glutamate + 253 ADP + 11 L-Methionine + 13 L-Serine + 8 L-Alanine + 11 L-Aspartate + 12 Glycine + 10 L-Asparagine + 12 L-Arginine + 3 L-Tryptophan + 12 L-Phenylalanine + 17 L-Lysine + 4 L-Tyrosine + 13 L-Threonine + 16 L-Leucine + 4 L-Histidine + 15 L-Valine + 10 L-Proline + 13 L-Isoleucine | cytoplasm | - | - | -
r_PAS_chr4_0777_SP_degradation | 27 H2O + 27 ATP + PAS_chr4_0777_sp -> 27 H+ + 27 Phosphate + 4 L-Glutamate + 27 ADP + 2 L-Methionine + 2 L-Serine + 2 L-Alanine + L-Aspartate + 3 L-Asparagine + 3 L-Arginine + L-Lysine + L-Threonine + L-Leucine + L-Valine | cytoplasm | - | - | -
r_PAS_chr4_0788_subunit_degradation | 331 H2O + 331 ATP + PAS_chr4_0788_subunit -> 331 H+ + 331 Phosphate + 16 L-Glutamine + 14 L-Glutamate + 331 ADP + 3 L-Methionine + 19 L-Serine + 13 L-Alanine + 14 L-Aspartate + 13 Glycine + 25 L-Asparagine + 7 L-Arginine + 6 L-Tryptophan + 17 L-Phenylalanine + 13 L-Lysine + 10 L-Tyrosine + 16 L-Threonine + 4 L-Cysteine + 25 L-Leucine + 6 L-Histidine + 15 L-Valine + 7 L-Proline + 13 L-Isoleucine | cytoplasm | - | - | -
r_PAS_chr4_0795_subunit_degradation | 899 H2O + 899 ATP + PAS_chr4_0795_subunit -> 899 H+ + 899 Phosphate + 16 L-Glutamine + 50 L-Glutamate + 899 ADP + 15 L-Methionine + 52 L-Serine + 58 L-Alanine + 36 L-Aspartate + 64 Glycine + 41 L-Asparagine + 25 L-Arginine + 10 L-Tryptophan + 20 L-Phenylalanine + 51 L-Lysine + 19 L-Tyrosine + 39 L-Threonine + 6 L-Cysteine + 55 L-Leucine + 9 L-Histidine + 50 L-Valine + 28 L-Proline + 49 L-Isoleucine | cytoplasm | - | - | -
r_PAS_chr4_0806_SP_degradation | 27 H2O + 27 ATP + PAS_chr4_0806_sp -> 27 H+ + 27 Phosphate + 27 ADP + L-Methionine + 2 L-Serine + 4 L-Alanine + 2 L-Aspartate + L-Phenylalanine + L-Tyrosine + L-Threonine + 5 L-Leucine + L-Valine + 3 L-Isoleucine | cytoplasm | - | - | -
r_PAS_chr4_0819_subunit_degradation | 635 H2O + 635 ATP + PAS_chr4_0819_subunit -> 635 H+ + 635 Phosphate + 16 L-Glutamine + 32 L-Glutamate + 635 ADP + 13 L-Methionine + 41 L-Serine + 39 L-Alanine + 24 L-Aspartate + 26 Glycine + 25 L-Asparagine + 31 L-Arginine + 3 L-Tryptophan + 16 L-Phenylalanine + 26 L-Lysine + 13 L-Tyrosine + 28 L-Threonine + 4 L-Cysteine + 52 L-Leucine + 7 L-Histidine + 34 L-Valine + 26 L-Proline + 34 L-Isoleucine | cytoplasm | - | - | -
r_PAS_chr4_0821_subunit_degradation | 861 H2O + 861 ATP + PAS_chr4_0821_subunit -> 861 H+ + 861 Phosphate + 15 L-Glutamine + 40 L-Glutamate + 861 ADP + 17 L-Methionine + 45 L-Serine + 43 L-Alanine + 43 L-Aspartate + 59 Glycine + 31 L-Asparagine + 33 L-Arginine + 9 L-Tryptophan + 28 L-Phenylalanine + 38 L-Lysine + 30 L-Tyrosine + 37 L-Threonine + 11 L-Cysteine + 49 L-Leucine + 23 L-Histidine + 36 L-Valine + 44 L-Proline + 33 L-Isoleucine | cytoplasm | - | - | -
r_PAS_chr4_0830_SP_degradation | 27 H2O + 27 ATP + PAS_chr4_0830_sp -> 27 H+ + 27 Phosphate + 27 ADP + L-Methionine + L-Serine + 4 L-Alanine + 5 Glycine + L-Asparagine + L-Lysine + 3 L-Leucine + 4 L-Valine + L-Isoleucine | cytoplasm | - | - | -
r_PAS_chr4_0836_SP_degradation | 27 H2O + 27 ATP + PAS_chr4_0836_sp -> 27 H+ + 27 Phosphate + 2 L-Glutamine + 2 L-Glutamate + 27 ADP + L-Methionine + 5 L-Serine + 2 L-Alanine + L-Aspartate + Glycine + L-Arginine + L-Tyrosine + 2 L-Threonine + L-Leucine + L-Valine + L-Isoleucine | cytoplasm | - | - | -
r_PAS_chr4_0840_SP_degradation | 27 H2O + 27 ATP + PAS_chr4_0840_sp -> 27 H+ + 27 Phosphate + L-Glutamine + 27 ADP + 2 L-Methionine + L-Phenylalanine + L-Lysine + 2 L-Tyrosine + L-Threonine + 6 L-Leucine + 3 L-Valine + L-Proline + 3 L-Isoleucine | cytoplasm | - | - | -
r_PAS_chr4_0866_subunit_degradation | 536 H2O + 536 ATP + PAS_chr4_0866_subunit -> 536 H+ + 536 Phosphate + 12 L-Glutamine + 17 L-Glutamate + 536 ADP + 3 L-Methionine + 38 L-Serine + 36 L-Alanine + 20 L-Aspartate + 19 Glycine + 12 L-Asparagine + 27 L-Arginine + 10 L-Tryptophan + 20 L-Phenylalanine + 17 L-Lysine + 15 L-Tyrosine + 23 L-Threonine + 7 L-Cysteine + 45 L-Leucine + 11 L-Histidine + 34 L-Valine + 20 L-Proline + 28 L-Isoleucine | cytoplasm | - | - | -
r_PAS_chr4_0874_SP_degradation | 27 H2O + 27 ATP + PAS_chr4_0874_sp -> 27 H+ + 27 Phosphate + 2 L-Glutamine + 27 ADP + L-Methionine + 3 L-Serine + 2 L-Asparagine + L-Arginine + 2 L-Phenylalanine + L-Tyrosine + L-Threonine + 3 L-Leucine + L-Valine + 4 L-Isoleucine | cytoplasm | - | - | -
r_PAS_chr4_0877_SP_degradation | 27 H2O + 27 ATP + PAS_chr4_0877_sp -> 27 H+ + 27 Phosphate + 2 L-Glutamine + 2 L-Glutamate + 27 ADP + 2 L-Methionine + 2 L-Serine + 2 L-Aspartate + 2 L-Asparagine + 2 L-Arginine + L-Tyrosine + 2 L-Threonine + 2 L-Proline + 2 L-Isoleucine | cytoplasm | - | - | -
r_PAS_chr4_0892_subunit_degradation | 122 H2O + 122 ATP + PAS_chr4_0892_subunit -> 122 H+ + 122 Phosphate + 6 L-Glutamine + 4 L-Glutamate + 122 ADP + 2 L-Methionine + 7 L-Serine + 9 L-Alanine + 8 L-Aspartate + 3 Glycine + 10 L-Asparagine + 4 L-Arginine + L-Tryptophan + 4 L-Phenylalanine + 8 L-Lysine + 3 L-Tyrosine + 3 L-Threonine + 12 L-Leucine + L-Histidine + 5 L-Valine + L-Proline + 4 L-Isoleucine | cytoplasm | - | - | -
r_PAS_chr4_0906_subunit_degradation | 222 H2O + 222 ATP + PAS_chr4_0906_subunit -> 222 H+ + 222 Phosphate + 3 L-Glutamine + 8 L-Glutamate + 222 ADP + 5 L-Methionine + 12 L-Serine + 7 L-Alanine + 10 L-Aspartate + 16 Glycine + 9 L-Asparagine + 6 L-Arginine + L-Tryptophan + 10 L-Phenylalanine + 10 L-Lysine + 7 L-Tyrosine + 9 L-Threonine + L-Cysteine + 15 L-Leucine + L-Histidine + 19 L-Valine + 10 L-Proline + 13 L-Isoleucine | cytoplasm | - | - | -
r_PAS_chr4_0953_SP_degradation | 27 H2O + 27 ATP + PAS_chr4_0953_sp -> 27 H+ + 27 Phosphate + L-Glutamine + 7 L-Glutamate + 27 ADP + L-Methionine + L-Serine + L-Alanine + L-Asparagine + 2 L-Phenylalanine + 2 L-Lysine + L-Threonine + L-Leucine + L-Histidine + 2 L-Valine | cytoplasm | - | - | -
r_PAS_chr4_0960_subunit_degradation | 310 H2O + 310 ATP + PAS_chr4_0960_subunit -> 310 H+ + 310 Phosphate + 9 L-Glutamine + 20 L-Glutamate + 310 ADP + 5 L-Methionine + 17 L-Serine + 14 L-Alanine + 18 L-Aspartate + 10 Glycine + 15 L-Asparagine + 12 L-Arginine + 3 L-Tryptophan + 8 L-Phenylalanine + 22 L-Lysine + 5 L-Tyrosine + 8 L-Threonine + L-Cysteine + 29 L-Leucine + L-Histidine + 17 L-Valine + 6 L-Proline + 20 L-Isoleucine | cytoplasm | - | - | -
r_PAS_chr4_0994_SP_degradation | 27 H2O + 27 ATP + PAS_chr4_0994_sp -> 27 H+ + 27 Phosphate + 27 ADP + L-Methionine + 3 L-Serine + L-Alanine + 5 Glycine + 2 L-Lysine + L-Tyrosine + L-Leucine + 5 L-Valine + 2 L-Isoleucine | cytoplasm | - | - | -
sec_SRC_complex_formation | PAS_chr2-1_0379_folding + PAS_chr2-1_0636_folding -> sec_SRC_complex | endoplasmic reticulum membrane | - | - | -
sec_SEC61C_complex_formation | PAS_chr2-2_0210_folding + PAS_chr1-3_0202_folding + PAS_chr1-1_0023_folding -> sec_SEC61C_complex | endoplasmic reticulum membrane | - | - | -
sec_SSH1C_complex_formation | PAS_chr2-2_0210_folding + PAS_chr1-1_0023_folding + PAS_chr1-4_0629_folding -> sec_SSH1C_complex | endoplasmic reticulum membrane | - | - | -
sec_SPC_complex_formation | PAS_chr1-4_0187_folding + PAS_chr4_0874_folding + PAS_chr1-1_0491_folding + PAS_chr2-1_0589_folding -> sec_SPC_complex | endoplasmic reticulum membrane | - | - | -
sec_Get1_Get2_complex_formation | PAS_chr4_0403_folding + PAS_chr3_0197_folding -> sec_Get1_Get2_complex | endoplasmic reticulum membrane | - | - | -
sec_Bst1p_complex_formation | PAS_chr2-1_0699_folding -> sec_Bst1p_complex | endoplasmic reticulum membrane | - | - | -
sec_Per1p_complex_formation | PAS_chr2-2_0114_folding -> sec_Per1p_complex | endoplasmic reticulum membrane | - | - | -
sec_Gup1p_complex_formation | PAS_chr1-1_0069_folding -> sec_Gup1p_complex | endoplasmic reticulum membrane | - | - | -
sec_Cwh43p_Las21p_Mcd4p_complex_formation | PAS_chr2-2_0076_folding + PAS_chr1-1_0123_folding + AT250_GQ_6805290_folding -> sec_Cwh43p_Las21p_Mcd4p_complex | endoplasmic reticulum membrane | - | - | -
sec_Ted1p_complex_formation | PAS_chr3_0483_folding -> sec_Ted1p_complex | endoplasmic reticulum membrane | - | - | -
sec_OSTC_complex_formation | PAS_chr1-4_0685_folding + PAS_chr2-1_0423_folding + PAS_chr1-3_0248_folding + PAS_chr2-2_0346_folding + PAS_chr3_0741_folding + PAS_chr3_1142_folding + PAS_chr4_0610_folding -> sec_OSTC_complex | endoplasmic reticulum membrane | - | - | -
sec_Cwh41p_complex_formation | PAS_chr1-1_0215_folding -> sec_Cwh41p_complex | endoplasmic reticulum membrane | - | - | -
sec_Mns1p_complex_formation | PAS_chr2-1_0753_folding -> sec_Mns1p_complex | endoplasmic reticulum membrane | - | - | -
sec_Kar2p_complex_formation | PAS_chr2-1_0140_folding -> sec_Kar2p_complex | endoplasmic reticulum membrane | - | - | -
sec_Mnn2pA_complex_formation | PAS_chr3_0370_folding -> sec_Mnn2pA_complex | Golgi membrane | - | - | -
AT250_GQ_6800866 folding into er | AT250_GQ_6800866_peptide -> AT250_GQ_6800866_folding | endoplasmic reticulum | - | - | -
sec_Ypt1p_Uso1p_Bet3p_Bet5p_Trs20p_Trs23p_Trs31p_Trs33p_complex_formation | PAS_chr3_1167_folding [vacuole] + PAS_chr4_0088_folding [cytoplasm] + PAS_chr1-3_0080_folding [Golgi] + PAS_chr2-2_0224_folding [endoplasmic reticulum] + AT250_GQ_6800866_folding [endoplasmic reticulum] + PAS_chr2-2_0180_folding [endoplasmic reticulum] + PAS_chr1-3_0091_folding [endoplasmic reticulum] + PAS_chr3_1098_folding [cytoplasm] -> sec_Ypt1p_Uso1p_Bet3p_Bet5p_Trs20p_Trs23p_Trs31p_Trs33p_complex [Golgi membrane] | several | - | - | -
AT250_GQ_6800866 Misfolding | AT250_GQ_6800866_folding -> AT250_GQ_6800866_misfolding | endoplasmic reticulum | - | - | -
AT250_GQ_6800866 Misfolding | AT250_GQ_6800866_misfolding -> AT250_GQ_6800866_subunit | endoplasmic reticulum | - | - | -
AT250_GQ_6801396 folding into n | AT250_GQ_6801396_peptide -> AT250_GQ_6801396_folding | nucleus | - | - | -
AT250_GQ_6801396 Misfolding | AT250_GQ_6801396_folding -> AT250_GQ_6801396_misfolding | nucleus | - | - | -
AT250_GQ_6801396 Misfolding | AT250_GQ_6801396_misfolding -> AT250_GQ_6801396_subunit | nucleus | - | - | -
AT250_GQ_6804378 folding into erm | AT250_GQ_6804378_peptide -> AT250_GQ_6804378_folding | endoplasmic reticulum membrane | - | - | -
AT250_GQ_6804378 Misfolding | AT250_GQ_6804378_folding -> AT250_GQ_6804378_misfolding | endoplasmic reticulum membrane | - | - | -
AT250_GQ_6804378 Misfolding | AT250_GQ_6804378_misfolding -> AT250_GQ_6804378_subunit | endoplasmic reticulum membrane | - | - | -
AT250_GQ_6805290_degradation_misfolding_c | AT250_GQ_6805290_misfolding -> AT250_GQ_6805290_subunit | cytoplasm | - | - | -
r_AT250_GQ_6805290_subunit_degradation | 1067 H2O + 1067 ATP + AT250_GQ_6805290_subunit -> 1067 H+ + 1067 Phosphate + 29 L-Glutamine + 32 L-Glutamate + 1067 ADP + 17 L-Methionine + 86 L-Serine + 37 L-Alanine + 39 L-Aspartate + 44 Glycine + 54 L-Asparagine + 18 L-Arginine + 13 L-Tryptophan + 66 L-Phenylalanine + 38 L-Lysine + 28 L-Tyrosine + 40 L-Threonine + 12 L-Cysteine + 119 L-Leucine + 21 L-Histidine + 49 L-Valine + 27 L-Proline + 53 L-Isoleucine | cytoplasm | - | - | -
AT250 GQ 6805290 M8 GLNG Golgi N linked glycosylation I sec Och1p complex | 8 GDP-D-mannose + AT250_GQ_6805290_M8 -> 8 GDP + AT250_GQ_6805290_M8_GNG_G1 | Golgi | - | - | -
AT250 GQ 6805290 M8 GLNG Golgi N linked glycosylation II sec MPOLI complex | 14.4 GDP-D-mannose + AT250_GQ_6805290_M8_GNG_G1 -> 14.4 GDP + AT250_GQ_6805290_M8_GNG_G2 | Golgi | - | - | -
AT250 GQ 6805290 M8 GLNG Golgi N linked glycosylation III sec MPoLII complex | 48 GDP-D-mannose + AT250_GQ_6805290_M8_GNG_G2 -> 48 GDP + AT250_GQ_6805290_M8_GNG_G3 | Golgi | - | - | -
AT250 GQ 6805290 M8 GLNG Golgi N linked glycosylation II sec Mnn2pA complex | 1.6 GDP-D-mannose + AT250_GQ_6805290_M8_GNG_G3 -> 1.6 GDP + AT250_GQ_6805290_M8_GNG_G4 | Golgi | - | - | -
AT250_GQ_6805290_M8_GNG_G4 Mature | AT250_GQ_6805290_M8_GNG_G4 -> AT250_GQ_6805290_M8_GNG_G4_mature | Golgi | - | - | -
AT250 GQ 6805290 M8 GLNG Golgi N linked glycosylation II sec Mnn2pB complex | 1.6 GDP-D-mannose + AT250_GQ_6805290_M8_GNG_G3 -> 1.6 GDP + AT250_GQ_6805290_M8_GNG_G4 | Golgi | - | - | -
AT250 GQ 6805290 M8 GLNG Golgi N linked glycosylation II sec Mnn2pC complex | 1.6 GDP-D-mannose + AT250_GQ_6805290_M8_GNG_G3 -> 1.6 GDP + AT250_GQ_6805290_M8_GNG_G4 | Golgi | - | - | -
PAS_FragB_0027_degradation_misfolding_c | PAS_FragB_0027_misfolding -> PAS_FragB_0027_subunit | cytoplasm | - | - | -
r_PAS_FragB_0027_subunit_degradation | 1170 H2O + 1170 ATP + PAS_FragB_0027_subunit -> 1170 H+ + 1170 Phosphate + 31 L-Glutamine + 76 L-Glutamate + 1170 ADP + 24 L-Methionine + 86 L-Serine + 40 L-Alanine + 64 L-Aspartate + 34 Glycine + 43 L-Asparagine + 32 L-Arginine + 7 L-Tryptophan + 38 L-Phenylalanine + 78 L-Lysine + 26 L-Tyrosine + 40 L-Threonine + 11 L-Cysteine + 111 L-Leucine + 11 L-Histidine + 56 L-Valine + 32 L-Proline + 61 L-Isoleucine | cytoplasm | - | - | -
PAS FragB 0027 M8 GLNG Golgi N linked glycosylation I sec Och1p complex | GDP-D-mannose + PAS_FragB_0027_M8 -> GDP + PAS_FragB_0027_M8_GNG_G1 | Golgi | - | - | -
PAS FragB 0027 M8 GLNG Golgi N linked glycosylation II sec MPOLI complex | 1.8 GDP-D-mannose + PAS_FragB_0027_M8_GNG_G1 -> 1.8 GDP + PAS_FragB_0027_M8_GNG_G2 | Golgi | - | - | -
PAS FragB 0027 M8 GLNG Golgi N linked glycosylation III sec MPoLII complex | 6 GDP-D-mannose + PAS_FragB_0027_M8_GNG_G2 -> 6 GDP + PAS_FragB_0027_M8_GNG_G3 | Golgi | - | - | -
PAS FragB 0027 M8 GLNG Golgi N linked glycosylation II sec Mnn2pA complex | 0.2 GDP-D-mannose + PAS_FragB_0027_M8_GNG_G3 -> 0.2 GDP + PAS_FragB_0027_M8_GNG_G4 | Golgi | - | - | -
PAS_FragB_0027_M8_GNG_G4 Mature | PAS_FragB_0027_M8_GNG_G4 -> PAS_FragB_0027_M8_GNG_G4_mature | Golgi | - | - | -
PAS FragB 0027 M8 GNG G4 mature transportFromGolgiToOthercompartment | PAS_FragB_0027_M8_GNG_G4_mature -> PAS_FragB_0027_folding | Golgi | - | - | -
sec_Apl6p_Aps3p_Apm3p_Apl5p_Vam3p_Clc1p_Chc1p_Arf1p_Swa2p_Vps1p_complex_formation | PAS_chr1-4_0644_folding [cytoplasm] + PAS_chr2-2_0087_folding [Golgi] + PAS_chr2-2_0415_folding [cytoplasm] + PAS_chr3_0122_folding [cytoplasm] + PAS_chr2-1_0788_folding [cytoplasm] + PAS_FragB_0027_folding [Golgi] + PAS_chr2-2_0350_folding [vacuolar membrane] + PAS_chr1-4_0158_folding [cytoplasm] + PAS_chr1-4_0546_folding [cytoplasm] + PAS_chr4_0746_folding [cytoplasm] -> sec_Apl6p_Aps3p_Apm3p_Apl5p_Vam3p_Clc1p_Chc1p_Arf1p_Swa2p_Vps1p_complex [cytoplasm] | several | - | - | -
PAS FragB 0027 M8 GLNG Golgi N linked glycosylation II sec Mnn2pB complex | 0.2 GDP-D-mannose + PAS_FragB_0027_M8_GNG_G3 -> 0.2 GDP + PAS_FragB_0027_M8_GNG_G4 | Golgi | - | - | -
PAS FragB 0027 M8 GLNG Golgi N linked glycosylation II sec Mnn2pC complex | 0.2 GDP-D-mannose + PAS_FragB_0027_M8_GNG_G3 -> 0.2 GDP + PAS_FragB_0027_M8_GNG_G4 | Golgi | - | - | -
PAS FragB 0071 ERAD misfold sec Kar2p complex | 15 ATP + 15 H2O + PAS_FragB_0071 -> 15 ADP + 15 Phosphate + 15 H+ + PAS_FragB_0071_misf | endoplasmic reticulum | - | - | -
PAS_FragB_0071_ERAD2B | PAS_FragB_0071_misf -> PAS_FragB_0071_misf_G1 | endoplasmic reticulum | - | - | -
PAS_FragB_0071_ER no real function3 | PAS_FragB_0071_misf_G1 -> PAS_FragB_0071_misf_G2 | endoplasmic reticulum | - | - | -
PAS_FragB_0071_ER no real function4 | PAS_FragB_0071_misf_G2 -> PAS_FragB_0071_misf_G3 | endoplasmic reticulum | - | - | -
PAS FragB 0071 GPImisfoldII | PAS_FragB_0071_misf_G3 -> PAS_FragB_0071_misf_G4 | endoplasmic reticulum | - | - | -
PAS FragB 0071 sec Ubc6p Ubc7p Hrd1p Hrd3p Der1p complex | PAS_FragB_0071_misf_G4 -> PAS_FragB_0071_misf_G5 | endoplasmic reticulum | - | - | -
PAS_FragB_0071_ERADM2_sec_Ubc6p_Ubc7p_Doa10p_complex | PAS_FragB_0071_misf_G4 -> PAS_FragB_0071_misf_G5 | endoplasmic reticulum | - | - | -
PAS_FragB_0071_cycle_accumulation | PAS_FragB_0071_misf -> PAS_FragB_0071_misf2 | endoplasmic reticulum | - | - | -
PAS FragB 0071 cycle accumulation sec acc kar2p complex | 150 ATP + 150 H2O + PAS_FragB_0071_misf2 -> 150 ADP + 150 Phosphate + 150 H+ + PAS_FragB_0071_misfolding_acc | endoplasmic reticulum | - | - | -
PAS FragB 0071 ERAD sec Dsk2p Rad23p Uba1p complex | PAS_FragB_0071_misf_G6 -> PAS_FragB_0071_misfolding | cytoplasm | - | - | -
PAS_FragB_0071_degradation_misfolding_c | PAS_FragB_0071_misfolding -> PAS_FragB_0071_subunit | cytoplasm | - | - | -
r_PAS_FragB_0071_subunit_degradation | 737 H2O + 737 ATP + PAS_FragB_0071_subunit -> 737 H+ + 737 Phosphate + 15 L-Glutamine + 30 L-Glutamate + 737 ADP + 11 L-Methionine + 55 L-Serine + 45 L-Alanine + 18 L-Aspartate + 35 Glycine + 24 L-Asparagine + 23 L-Arginine + 15 L-Tryptophan + 39 L-Phenylalanine + 16 L-Lysine + 17 L-Tyrosine + 33 L-Threonine + 5 L-Cysteine + 69 L-Leucine + 13 L-Histidine + 44 L-Valine + 19 L-Proline + 42 L-Isoleucine | cytoplasm | - | - | -
PAS_FragB_0071_COPII_TransM_ERGL1B_sec_Sec12p_Sar1p_Sec23p_Sec24p_Bet1p_Bos1p_complex Pre budding complex forming for soluble proteins | H2O + GTP + PAS_FragB_0071 -> Phosphate + H+ + GDP + PAS_FragB_0071_COP_coated | endoplasmic reticulum | - | - | -
PAS_FragB_0071_COPII_TransM_ERGL1B_sec_Sec12p_Sar1p_Shl23p_Lst1p_Bet1p_Bos1p_complex Pre budding complex forming for soluble proteins | H2O + GTP + PAS_FragB_0071 -> Phosphate + H+ + GDP + PAS_FragB_0071_COP_coated | endoplasmic reticulum | - | - | -
PAS_FragB_0071 Mature | PAS_FragB_0071 -> PAS_FragB_0071_mature | Golgi | - | - | -
PAS_chr1-1_0011_DSB_PDI_BIP_NEFS_complex Formation of folding complex with Kar2ATP and disulfide bond formation | 13.175 ATP + 13.175 H2O + PAS_chr1-1_0011 -> 13.175 ADP + 13.175 Phosphate + 13.175 H+ + PAS_chr1-1_0011_Kar2ATPcplx | endoplasmic reticulum | - | - | -
PAS chr1-1 0011 DSB ERAD sec Dsk2p Rad23p Uba1p complex | PAS_chr1-1_0011_DSB_misf_G6 -> PAS_chr1-1_0011_misfolding | cytoplasm | - | - | -
PAS_chr1-1_0011_degradation_misfolding_c | PAS_chr1-1_0011_misfolding -> PAS_chr1-1_0011_subunit | cytoplasm | - | - | -
r_PAS_chr1-1_0011_subunit_degradation | 659 H2O + 659 ATP + PAS_chr1-1_0011_subunit -> 659 H+ + 659 Phosphate + 27 L-Glutamine + 35 L-Glutamate + 659 ADP + 3 L-Methionine + 37 L-Serine + 16 L-Alanine + 42 L-Aspartate + 27 Glycine + 38 L-Asparagine + 14 L-Arginine + 7 L-Tryptophan + 25 L-Phenylalanine + 38 L-Lysine + 21 L-Tyrosine + 21 L-Threonine + 10 L-Cysteine + 58 L-Leucine + 10 L-Histidine + 29 L-Valine + 19 L-Proline + 31 L-Isoleucine | cytoplasm | - | - | -
PAS_chr1-1_0011_DSB Mature | PAS_chr1-1_0011_DSB -> PAS_chr1-1_0011_DSB_mature | Golgi | - | - | -
PAS chr1-1 0023 ERAD misfold sec Kar2p complex | 2 ATP + 2 H2O + PAS_chr1-1_0023 -> 2 ADP + 2 Phosphate + 2 H+ + PAS_chr1-1_0023_misf | endoplasmic reticulum | - | - | -
PAS_chr1-1_0023_ERAD2B | PAS_chr1-1_0023_misf -> PAS_chr1-1_0023_misf_G1 | endoplasmic reticulum | - | - | -
PAS_chr1-1_0023_ER no real function3 | PAS_chr1-1_0023_misf_G1 -> PAS_chr1-1_0023_misf_G2 | endoplasmic reticulum | - | - | -
PAS_chr1-1_0023_ER no real function4 | PAS_chr1-1_0023_misf_G2 -> PAS_chr1-1_0023_misf_G3 | endoplasmic reticulum | - | - | -
PAS chr1-1 0023 GPImisfoldII | PAS_chr1-1_0023_misf_G3 -> PAS_chr1-1_0023_misf_G4 | endoplasmic reticulum | - | - | -
PAS chr1-1 0023 sec Ubc6p Ubc7p Hrd1p Hrd3p Der1p complex | PAS_chr1-1_0023_misf_G4 -> PAS_chr1-1_0023_misf_G5 | endoplasmic reticulum | - | - | -
PAS_chr1-1_0023_ERADM2_sec_Ubc6p_Ubc7p_Doa10p_complex | PAS_chr1-1_0023_misf_G4 -> PAS_chr1-1_0023_misf_G5 | endoplasmic reticulum | - | - | -
PAS_chr1-1_0023_cycle_accumulation | PAS_chr1-1_0023_misf -> PAS_chr1-1_0023_misf2 | endoplasmic reticulum | - | - | -
PAS chr1-1 0023 cycle accumulation sec acc kar2p complex | 20 ATP + 20 H2O + PAS_chr1-1_0023_misf2 -> 20 ADP + 20 Phosphate + 20 H+ + PAS_chr1-1_0023_misfolding_acc | endoplasmic reticulum | - | - | -
PAS chr1-1 0023 ERAD sec Dsk2p Rad23p Uba1p complex | PAS_chr1-1_0023_misf_G6 -> PAS_chr1-1_0023_misfolding | cytoplasm | - | - | -
PAS_chr1-1_0023_degradation_misfolding_c | PAS_chr1-1_0023_misfolding -> PAS_chr1-1_0023_subunit | cytoplasm | - | - | -
r_PAS_chr1-1_0023_subunit_degradation | 55 H2O + 55 ATP + PAS_chr1-1_0023_subunit -> 55 H+ + 55 Phosphate + L-Glutamine + L-Glutamate + 55 ADP + 3 L-Methionine + L-Serine + L-Alanine + 4 Glycine + 2 L-Arginine + L-Phenylalanine + 5 L-Lysine + 3 L-Tyrosine + L-Threonine + L-Cysteine + 4 L-Leucine + L-Histidine + 8 L-Valine + 2 L-Proline + 5 L-Isoleucine | cytoplasm | - | - | -
PAS_chr1-1_0023_COPII_TransM_ERGL1B_sec_Sec12p_Sar1p_Sec23p_Sec24p_Bet1p_Bos1p_complex Pre budding complex forming for soluble proteins | H2O + GTP + PAS_chr1-1_0023 -> Phosphate + H+ + GDP + PAS_chr1-1_0023_COP_coated | endoplasmic reticulum | - | - | -
PAS_chr1-1_0023_COPII_TransM_ERGL1B_sec_Sec12p_Sar1p_Shl23p_Lst1p_Bet1p_Bos1p_complex Pre budding complex forming for soluble proteins | H2O + GTP + PAS_chr1-1_0023 -> Phosphate + H+ + GDP + PAS_chr1-1_0023_COP_coated | endoplasmic reticulum | - | - | -
PAS_chr1-1_0023 Mature | PAS_chr1-1_0023 -> PAS_chr1-1_0023_mature | Golgi | - | - | -
PAS chr1-1 0035 ERAD misfold sec Kar2p complex | 18 ATP + 18 H2O + PAS_chr1-1_0035 -> 18 ADP + 18 Phosphate + 18 H+ + PAS_chr1-1_0035_misf | endoplasmic reticulum | - | - | -
PAS_chr1-1_0035_ERAD2B | PAS_chr1-1_0035_misf -> PAS_chr1-1_0035_misf_G1 | endoplasmic reticulum | - | - | -
PAS_chr1-1_0035_ER no real function3 | PAS_chr1-1_0035_misf_G1 -> PAS_chr1-1_0035_misf_G2 | endoplasmic reticulum | - | - | -
PAS_chr1-1_0035_ER no real function4 | PAS_chr1-1_0035_misf_G2 -> PAS_chr1-1_0035_misf_G3 | endoplasmic reticulum | - | - | -
PAS chr1-1 0035 GPImisfoldII | PAS_chr1-1_0035_misf_G3 -> PAS_chr1-1_0035_misf_G4 | endoplasmic reticulum | - | - | -
PAS_chr1-1_0035_Survaliancecplx formation of misfoled protein_Yos9p_Hrd3p_Hrd1p_Usa1p_Der1p | PAS_chr1-1_0035_misf_G4 -> PAS_chr1-1_0035_misf_G5 | endoplasmic reticulum | - | - | -
PAS_chr1-1_0035_cycle_accumulation | PAS_chr1-1_0035_misf -> PAS_chr1-1_0035_misf2 | endoplasmic reticulum | - | - | -
PAS chr1-1 0035 cycle accumulation sec acc kar2p complex | 180 ATP + 180 H2O + PAS_chr1-1_0035_misf2 -> 180 ADP + 180 Phosphate + 180 H+ + PAS_chr1-1_0035_misfolding_acc | endoplasmic reticulum | - | - | -
PAS chr1-1 0035 ERAD sec Dsk2p Rad23p Uba1p complex | PAS_chr1-1_0035_misf_G6 -> PAS_chr1-1_0035_misfolding | cytoplasm | - | - | -
PAS_chr1-1_0035_degradation_misfolding_c | PAS_chr1-1_0035_misfolding -> PAS_chr1-1_0035_subunit | cytoplasm | - | - | -
r_PAS_chr1-1_0035_subunit_degradation | 887 H2O + 887 ATP + PAS_chr1-1_0035_subunit -> 887 H+ + 887 Phosphate + 42 L-Glutamine + 51 L-Glutamate + 887 ADP + 5 L-Methionine + 80 L-Serine + 31 L-Alanine + 33 L-Aspartate + 23 Glycine + 51 L-Asparagine + 33 L-Arginine + 2 L-Tryptophan + 27 L-Phenylalanine + 32 L-Lysine + 20 L-Tyrosine + 30 L-Threonine + 4 L-Cysteine + 67 L-Leucine + 19 L-Histidine + 48 L-Valine + 44 L-Proline + 42 L-Isoleucine | cytoplasm | - | - | -
PAS_chr1-1_0035_s_COPII_normal_ERGL1A_sec_Sec12p_Sar1p_Sec23p_Sec24p_Erv29p_Bet1p_Bos1p_complex Pre budding complex forming for soluble proteins | H2O + GTP + PAS_chr1-1_0035 -> Phosphate + H+ + GDP + PAS_chr1-1_0035_COP_coated | endoplasmic reticulum | - | - | -
PAS_chr1-1_0035_s_COPII_normal_ERGL1A_sec_Sec12p_Sar1p_Shl23p_Lst1p_Erv29p_Bet1p_Bos1p_complex Pre budding complex forming for soluble proteins | H2O + GTP + PAS_chr1-1_0035 -> Phosphate + H+ + GDP + PAS_chr1-1_0035_COP_coated | endoplasmic reticulum | - | - | -
PAS_chr1-1_0035 Mature | PAS_chr1-1_0035 -> PAS_chr1-1_0035_mature | Golgi | - | - | -
PAS_chr1-1_0084_degradation_misfolding_c | PAS_chr1-1_0084_misfolding -> PAS_chr1-1_0084_subunit | cytoplasm | - | - | -
r_PAS_chr1-1_0084_subunit_degradation | 687 H2O + 687 ATP + PAS_chr1-1_0084_subunit -> 687 H+ + 687 Phosphate + 29 L-Glutamine + 49 L-Glutamate + 687 ADP + 6 L-Methionine + 45 L-Serine + 21 L-Alanine + 35 L-Aspartate + 19 Glycine + 19 L-Asparagine + 19 L-Arginine + 6 L-Tryptophan + 34 L-Phenylalanine + 37 L-Lysine + 15 L-Tyrosine + 26 L-Threonine + 4 L-Cysteine + 55 L-Leucine + 14 L-Histidine + 26 L-Valine + 30 L-Proline + 41 L-Isoleucine | cytoplasm | - | - | -
PAS chr1-1 0084 OG M1 GLOG Golgi O linked manosylation I sec KTR complex | 4 GDP-D-mannose + PAS_chr1-1_0084_OG_M1 -> 4 GDP + PAS_chr1-1_0084_OG_M1_GOG_G1 | Golgi | - | - | -
PAS_chr1-1_0084_OG_M1_GOG_G1 Mature | PAS_chr1-1_0084_OG_M1_GOG_G1 -> PAS_chr1-1_0084_OG_M1_GOG_G1_mature | Golgi | - | - | -
PAS_chr1-1_0123_degradation_misfolding_c | PAS_chr1-1_0123_misfolding -> PAS_chr1-1_0123_subunit | cytoplasm | - | - | -
r_PAS_chr1-1_0123_subunit_degradation | 1229 H2O + 1229 ATP + PAS_chr1-1_0123_subunit -> 1229 H+ + 1229 Phosphate + 19 L-Glutamine + 38 L-Glutamate + 1229 ADP + 16 L-Methionine + 74 L-Serine + 65 L-Alanine + 41 L-Aspartate + 79 Glycine + 29 L-Asparagine + 40 L-Arginine + 20 L-Tryptophan + 57 L-Phenylalanine + 33 L-Lysine + 43 L-Tyrosine + 57 L-Threonine + 8 L-Cysteine + 115 L-Leucine + 24 L-Histidine + 79 L-Valine + 44 L-Proline + 66 L-Isoleucine | cytoplasm | - | - | -
PAS chr1-1 0123 OG M1 M8 GLNG Golgi N linked glycosylation I sec Och1p complex | 2 GDP-D-mannose + PAS_chr1-1_0123_OG_M1_M8 -> 2 GDP + PAS_chr1-1_0123_OG_M1_M8_GNG_G1 | Golgi | - | - | -
PAS chr1-1 0123 OG M1 M8 GLNG Golgi N linked glycosylation II sec MPOLI complex | 3.6 GDP-D-mannose + PAS_chr1-1_0123_OG_M1_M8_GNG_G1 -> 3.6 GDP + PAS_chr1-1_0123_OG_M1_M8_GNG_G2 | Golgi | - | - | -
PAS chr1-1 0123 OG M1 M8 GLNG Golgi N linked glycosylation III sec MPoLII complex | 12 GDP-D-mannose + PAS_chr1-1_0123_OG_M1_M8_GNG_G2 -> 12 GDP + PAS_chr1-1_0123_OG_M1_M8_GNG_G3 | Golgi | - | - | -
PAS chr1-1 0123 OG M1 M8 GLNG Golgi N linked glycosylation II sec Mnn2pA complex | 0.4 GDP-D-mannose + PAS_chr1-1_0123_OG_M1_M8_GNG_G3 -> 0.4 GDP + PAS_chr1-1_0123_OG_M1_M8_GNG_G4 | Golgi | - | - | -
PAS chr1-1 0123 OG M1 M8 GNG G4 GLOG Golgi O linked manosylation I sec KTR complex | 2 GDP-D-mannose + PAS_chr1-1_0123_OG_M1_M8_GNG_G4 -> 2 GDP + PAS_chr1-1_0123_OG_M1_M8_GNG_G4_GOG_G1 | Golgi | - | - | -
PAS_chr1-1_0123_OG_M1_M8_GNG_G4_GOG_G1 Mature | PAS_chr1-1_0123_OG_M1_M8_GNG_G4_GOG_G1 -> PAS_chr1-1_0123_OG_M1_M8_GNG_G4_GOG_G1_mature | Golgi | - | - | -
PAS chr1-1 0123 OG M1 M8 GLNG Golgi N linked glycosylation II sec Mnn2pB complex | 0.4 GDP-D-mannose + PAS_chr1-1_0123_OG_M1_M8_GNG_G3 -> 0.4 GDP + PAS_chr1-1_0123_OG_M1_M8_GNG_G4 | Golgi | - | - | -
PAS chr1-1 0123 OG M1 M8 GLNG Golgi N linked glycosylation II sec Mnn2pC complex | 0.4 GDP-D-mannose + PAS_chr1-1_0123_OG_M1_M8_GNG_G3 -> 0.4 GDP + PAS_chr1-1_0123_OG_M1_M8_GNG_G4 | Golgi | - | - | -
PAS chr1-1 0237 ERAD misfold sec Kar2p complex | 9 ATP + 9 H2O + PAS_chr1-1_0237 -> 9 ADP + 9 Phosphate + 9 H+ + PAS_chr1-1_0237_misf | endoplasmic reticulum | - | - | -
PAS_chr1-1_0237_ERAD2B | PAS_chr1-1_0237_misf -> PAS_chr1-1_0237_misf_G1 | endoplasmic reticulum | - | - | -
PAS_chr1-1_0237_ER no real function3 | PAS_chr1-1_0237_misf_G1 -> PAS_chr1-1_0237_misf_G2 | endoplasmic reticulum | - | - | -
PAS_chr1-1_0237_ER no real function4 | PAS_chr1-1_0237_misf_G2 -> PAS_chr1-1_0237_misf_G3 | endoplasmic reticulum | - | - | -
PAS chr1-1 0237 GPImisfoldII | PAS_chr1-1_0237_misf_G3 -> PAS_chr1-1_0237_misf_G4 | endoplasmic reticulum | - | - | -
PAS_chr1-1_0237_Survaliancecplx formation of misfoled protein_Yos9p_Hrd3p_Hrd1p_Usa1p_Der1p | PAS_chr1-1_0237_misf_G4 -> PAS_chr1-1_0237_misf_G5 | endoplasmic reticulum | - | - | -
PAS_chr1-1_0237_cycle_accumulation | PAS_chr1-1_0237_misf -> PAS_chr1-1_0237_misf2 | endoplasmic reticulum | - | - | -
PAS chr1-1 0237 cycle accumulation sec acc kar2p complex | 90 ATP + 90 H2O + PAS_chr1-1_0237_misf2 -> 90 ADP + 90 Phosphate + 90 H+ + PAS_chr1-1_0237_misfolding_acc | endoplasmic reticulum | - | - | -
PAS chr1-1 0237 ERAD sec Dsk2p Rad23p Uba1p complex | PAS_chr1-1_0237_misf_G6 -> PAS_chr1-1_0237_misfolding | cytoplasm | - | - | -
PAS_chr1-1_0237_degradation_misfolding_c | PAS_chr1-1_0237_misfolding -> PAS_chr1-1_0237_subunit | cytoplasm | - | - | -
r_PAS_chr1-1_0237_subunit_degradation | 457 H2O + 457 ATP + PAS_chr1-1_0237_subunit -> 457 H+ + 457 Phosphate + 13 L-Glutamine + 36 L-Glutamate + 457 ADP + 5 L-Methionine + 30 L-Serine + 16 L-Alanine + 23 L-Aspartate + 21 Glycine + 16 L-Asparagine + 12 L-Arginine + 2 L-Tryptophan + 17 L-Phenylalanine + 25 L-Lysine + 5 L-Tyrosine + 16 L-Threonine + 5 L-Cysteine + 43 L-Leucine + 9 L-Histidine + 19 L-Valine + 14 L-Proline + 26 L-Isoleucine | cytoplasm | - | - | -